alpha-Linolenic acid metabolism in an organism or community that the file does not name
Subsystem of BPE_RA6 (Devlin-Moyer/macaw), a genome-scale metabolic model of an organism or community that the file does not name. It holds 5 reactions and 6 genes.

1. rxn07649 (R07859), EC 3.1.1.4
   H2O + Phosphatidylcholine ⇌ 1-Acyl-sn-glycero-3-phosphocholine + (9Z,12Z,15Z)-Octadecatrienoic acid  (system)
   Genes: BP0878

2. rxn07650 (R07860), EC 3.1.1.32
   H2O + Phosphatidylcholine ⇌ 2-Acyl-sn-glycero-3-phosphocholine + (9Z,12Z,15Z)-Octadecatrienoic acid  (system)
   Genes: BP0878

3. rxn07681 (R07891), EC 2.3.1.16
   Acetyl-CoA + OPC6-CoA ⇌ CoA + 3-Oxo-OPC8-CoA  (system)
   Genes: BP2059 or BP0668 or BP2099 or BP1784 or BP2557

4. rxn07685 (R07895), EC 2.3.1.16
   Acetyl-CoA + OPC4-CoA ⇌ CoA + 3-Oxo-OPC6-CoA  (system)
   Genes: BP2059 or BP0668 or BP2099 or BP1784 or BP2557

5. rxn07689 (R07899), EC 2.3.1.16
   Acetyl-CoA + (+)-7-Isojasmonic acid CoA ⇌ CoA + 3-Oxo-OPC4-CoA  (system)
   Genes: BP2059 or BP0668 or BP2099 or BP1784 or BP2557